A KEGG organism pathway
Organism: Enterobacter sp. T2 (Prokaryotes > Bacteria > Enterobacteria > Enterobacter)
Projected from a reference pathway through KEGG orthologs, so not all of it need apply to this organism.

## Reactions
  UDP-N-acetyl-alpha-D-glucosamine => UDP-N-acetyl-3-(1-carboxyvinyl)-D-glucosamine. Phosphoenolpyruvate + UDP-N-acetyl-alpha-D-glucosamine <=> UDP-N-acetyl-3-(1-carboxyvinyl)-D-glucosamine + Orthophosphate (R00660, EC 2.5.1.7). Catalysed by UDP-N-acetylglucosamine 1-carboxyvinyltransferase: murA (G0034_20285).
  UDP-N-acetyl-3-(1-carboxyvinyl)-D-glucosamine => UDP-N-acetylmuramate. UDP-N-acetylmuramate + NAD+ <=> UDP-N-acetyl-3-(1-carboxyvinyl)-D-glucosamine + NADH + H+ (R03191, EC 1.3.1.98). Catalysed by UDP-N-acetylmuramate dehydrogenase: murB (G0034_21980).
  UDP-N-acetylmuramate => UDP-N-acetylmuramoyl-L-alanine. ATP + UDP-N-acetylmuramate + L-Alanine <=> ADP + Orthophosphate + UDP-N-acetylmuramoyl-L-alanine (R03193, EC 6.3.2.8). Catalysed by UDP-N-acetylmuramate--alanine ligase: murC (G0034_03660).
  UDP-N-acetylmuramoyl-L-alanine => UDP-N-acetylmuramoyl-L-alanyl-D-glutamate. ATP + UDP-N-acetylmuramoyl-L-alanine + D-Glutamate <=> ADP + Orthophosphate + UDP-N-acetylmuramoyl-L-alanyl-D-glutamate (R02783, EC 6.3.2.9). Catalysed by UDP-N-acetylmuramoylalanine--D-glutamate ligase: murD (G0034_03645).
  UDP-N-acetylmuramoyl-L-alanyl-gamma-D-glutamyl-L-lysine + D-Alanyl-D-alanine => UDPMurNAc(oyl-L-Ala-D-gamma-Glu-L-Lys-D-Ala-D-Ala). ATP + UDP-N-acetylmuramoyl-L-alanyl-gamma-D-glutamyl-L-lysine + D-Alanyl-D-alanine <=> ADP + Orthophosphate + UDPMurNAc(oyl-L-Ala-D-gamma-Glu-L-Lys-D-Ala-D-Ala) (R04573, EC 6.3.2.10). Catalysed by UDP-N-acetylmuramoyl-tripeptide--D-alanyl-D-alanine ligase: murF (G0034_03635).
  UDPMurNAc(oyl-L-Ala-D-gamma-Glu-L-Lys-D-Ala-D-Ala) + di-trans,poly-cis-Undecaprenyl phosphate => MurAc(oyl-L-Ala-D-gamma-Glu-L-Lys-D-Ala-D-Ala)-diphospho-undecaprenol. UDPMurNAc(oyl-L-Ala-D-gamma-Glu-L-Lys-D-Ala-D-Ala) + di-trans,poly-cis-Undecaprenyl phosphate <=> UMP + MurAc(oyl-L-Ala-D-gamma-Glu-L-Lys-D-Ala-D-Ala)-diphospho-undecaprenol (R05629, EC 2.7.8.13). Catalysed by phospho-N-acetylmuramoyl-pentapeptide-transferase: mraY (G0034_03640).
  MurAc(oyl-L-Ala-D-gamma-Glu-L-Lys-D-Ala-D-Ala)-diphospho-undecaprenol => Undecaprenyl-diphospho-N-acetylmuramoyl-(N-acetylglucosamine)-L-alanyl-gamma-D-glutamyl-L-lysyl-D-alanyl-D-alanine. MurAc(oyl-L-Ala-D-gamma-Glu-L-Lys-D-Ala-D-Ala)-diphospho-undecaprenol + UDP-N-acetyl-alpha-D-glucosamine <=> Undecaprenyl-diphospho-N-acetylmuramoyl-(N-acetylglucosamine)-L-alanyl-gamma-D-glutamyl-L-lysyl-D-alanyl-D-alanine + UDP (R05662, EC 2.4.1.227). Catalysed by UDP-N-acetylglucosamine--N-acetylmuramyl-(pentapeptide) pyrophosphoryl-undecaprenol N-acetylglucosamine transferase: murG (G0034_03655).
  UDP-N-acetylmuramoyl-L-alanyl-D-glutamate => UDP-N-acetylmuramoyl-L-alanyl-gamma-D-glutamyl-meso-2,6-diaminopimelate. ATP + UDP-N-acetylmuramoyl-L-alanyl-D-glutamate + meso-2,6-Diaminoheptanedioate <=> ADP + Orthophosphate + UDP-N-acetylmuramoyl-L-alanyl-gamma-D-glutamyl-meso-2,6-diaminopimelate (R02788, EC 6.3.2.13). Catalysed by UDP-N-acetylmuramoyl-L-alanyl-D-glutamate--2,6-diaminopimelate ligase: murE (G0034_03630).
  UDP-N-acetylmuramoyl-L-alanyl-gamma-D-glutamyl-meso-2,6-diaminopimelate + D-Alanyl-D-alanine => UDP-N-acetylmuramoyl-L-alanyl-D-glutamyl-6-carboxy-L-lysyl-D-alanyl-D-alanine. ATP + UDP-N-acetylmuramoyl-L-alanyl-gamma-D-glutamyl-meso-2,6-diaminopimelate + D-Alanyl-D-alanine <=> ADP + Orthophosphate + UDP-N-acetylmuramoyl-L-alanyl-D-glutamyl-6-carboxy-L-lysyl-D-alanyl-D-alanine (R04617, EC 6.3.2.10). Catalysed by UDP-N-acetylmuramoyl-tripeptide--D-alanyl-D-alanine ligase: murF.
  UDP-N-acetylmuramoyl-L-alanyl-D-glutamyl-6-carboxy-L-lysyl-D-alanyl-D-alanine + di-trans,poly-cis-Undecaprenyl phosphate => Undecaprenyl-diphospho-N-acetylmuramoyl-L-alanyl-D-glutamyl-meso-2,6-diaminopimeloyl-D-alanyl-D-alanine. UDP-N-acetylmuramoyl-L-alanyl-D-glutamyl-6-carboxy-L-lysyl-D-alanyl-D-alanine + di-trans,poly-cis-Undecaprenyl phosphate <=> UMP + Undecaprenyl-diphospho-N-acetylmuramoyl-L-alanyl-D-glutamyl-meso-2,6-diaminopimeloyl-D-alanyl-D-alanine (R05630, EC 2.7.8.13). Catalysed by phospho-N-acetylmuramoyl-pentapeptide-transferase: mraY.
  Undecaprenyl-diphospho-N-acetylmuramoyl-L-alanyl-D-glutamyl-meso-2,6-diaminopimeloyl-D-alanyl-D-alanine => Undecaprenyl-diphospho-N-acetylmuramoyl-(N-acetylglucosamine)-L-alanyl-D-glutamyl-meso-2,6-diaminopimeloyl-D-alanyl-D-alanine. Undecaprenyl-diphospho-N-acetylmuramoyl-L-alanyl-D-glutamyl-meso-2,6-diaminopimeloyl-D-alanyl-D-alanine + UDP-N-acetyl-alpha-D-glucosamine <=> Undecaprenyl-diphospho-N-acetylmuramoyl-(N-acetylglucosamine)-L-alanyl-D-glutamyl-meso-2,6-diaminopimeloyl-D-alanyl-D-alanine + UDP (R05032, EC 2.4.1.227). Catalysed by UDP-N-acetylglucosamine--N-acetylmuramyl-(pentapeptide) pyrophosphoryl-undecaprenol N-acetylglucosamine transferase: murG.
  UDP-N-acetyl-3-(1-carboxyvinyl)-D-glucosamine => UDP-N-acetylmuramate. UDP-N-acetylmuramate + NADP+ <=> UDP-N-acetyl-3-(1-carboxyvinyl)-D-glucosamine + NADPH + H+ (R03192, EC 1.3.1.98). Catalysed by UDP-N-acetylmuramate dehydrogenase: murB.
  D-Alanine <=> D-Alanyl-D-alanine. ATP + 2 D-Alanine <=> ADP + Orthophosphate + D-Alanyl-D-alanine (R01150, EC 6.3.2.4). Catalysed by D-alanine-D-alanine ligase: G0034_03665, ddlA (G0034_04645).
  di-trans,poly-cis-Undecaprenyl diphosphate => di-trans,poly-cis-Undecaprenyl phosphate. di-trans,poly-cis-Undecaprenyl diphosphate + H2O <=> di-trans,poly-cis-Undecaprenyl phosphate + Orthophosphate (R05627, EC 3.6.1.27). Catalysed by undecaprenyl-diphosphatase: bacA (G0034_19600); undecaprenyl-diphosphatase: ybjG (G0034_07035).

## Other genes on the map
  mtgA (G0034_20375): monofunctional biosynthetic peptidoglycan transglycosylase [K03814; EC 2.4.99.28]
  mrcA (G0034_21325): peptidoglycan glycosyltransferase/peptidoglycan DD-transpeptidase MrcA [K05366; EC 2.4.99.28, 3.4.16.4]
  mrcB (G0034_03985): bifunctional glycosyl transferase/transpeptidase [K05365; EC 2.4.99.28, 3.4.16.4]
  pbpC (G0034_17120): peptidoglycan glycosyltransferase PbpC [K05367; EC 2.4.99.28]
  mrdA (G0034_06085): peptidoglycan DD-transpeptidase MrdA [K05515; EC 3.4.16.4]
  G0034_03625: peptidoglycan glycosyltransferase FtsI [K03587; EC 3.4.16.4]
  ftsI (G0034_13415): peptidoglycan glycosyltransferase FtsI [K03587; EC 3.4.16.4]
  dacD (G0034_15080): serine-type D-Ala-D-Ala carboxypeptidase DacD [K07258; EC 3.4.16.4]
  dacA (G0034_06070): D-alanyl-D-alanine carboxypeptidase DacA [K07258; EC 3.4.16.4]
  dacC (G0034_07025): serine-type D-Ala-D-Ala carboxypeptidase [K07258; EC 3.4.16.4]
  dacB (G0034_20240): serine-type D-Ala-D-Ala carboxypeptidase [K07259; EC 3.4.16.4, 3.4.21.-]

## Compounds on the reference map, across all species
UDP-N-acetyl-alpha-D-glucosamine; D-Alanine; trans,trans-Farnesyl diphosphate; UDP-N-acetylmuramoyl-L-alanyl-D-glutamate; D-Alanyl-D-alanine; UDP-N-acetylmuramate; UDP-N-acetylmuramoyl-L-alanine; di-trans,poly-cis-Undecaprenyl diphosphate; UDP-N-acetyl-3-(1-carboxyvinyl)-D-glucosamine; UDPMurNAc(oyl-L-Ala-D-gamma-Glu-L-Lys-D-Ala-D-Ala); MurAc(oyl-L-Ala-D-gamma-Glu-L-Lys-D-Ala-D-Ala)-diphospho-undecaprenol; UDP-N-acetylmuramoyl-L-alanyl-gamma-D-glutamyl-meso-2,6-diaminopimelate; UDP-N-acetylmuramoyl-L-alanyl-D-glutamyl-6-carboxy-L-lysyl-D-alanyl-D-alanine; UDP-N-acetylmuramoyl-L-alanyl-gamma-D-glutamyl-L-lysine; Undecaprenyl-diphospho-N-acetylmuramoyl-(N-acetylglucosamine)-L-alanyl-gamma-D-glutamyl-L-lysyl-D-alanyl-D-alanine; Undecaprenyl-diphospho-N-acetylmuramoyl-(N-acetylglucosamine)-L-alanyl-D-isoglutaminyl-L-lysyl-D-alanyl-D-alanine; Undecaprenyl-diphospho-N-acetylmuramoyl-(N-acetylglucosamine)-L-alanyl-D-isoglutaminyl-L-lysyl-(glycyl)5-D-alanyl-D-alanine; Crosslinked peptidoglycan; Undecaprenyl-diphospho-N-acetylmuramoyl-L-alanyl-D-glutamyl-meso-2,6-diaminopimeloyl-D-alanyl-D-alanine; Undecaprenyl-diphospho-N-acetylmuramoyl-(N-acetylglucosamine)-L-alanyl-D-glutamyl-meso-2,6-diaminopimeloyl-D-alanyl-D-alanine; Undecaprenyl-diphospho-N-acetylmuramoyl-(N-acetylglucosamine)-L-alanyl-D-isoglutaminyl-L-lysyl-(glycyl)-D-alanyl-D-alanine; Undecaprenyl-diphospho-N-acetylmuramoyl-(N-acetylglucosamine)-L-alanyl-D-isoglutaminyl-L-lysyl-(glycyl)3-D-alanyl-D-alanine; Undecaprenyl-diphospho-N-acetylmuramoyl-(N-acetylglucosamine)-L-alanyl-gamma-D-glutamyl-L-lysyl-(L-alanyl-L-alanyl)-D-alanyl-D-alanine; Undecaprenyl-diphospho-N-acetylmuramoyl-(N-acetylglucosamine)-L-alanyl-gamma-D-glutamyl-L-lysyl-(L-alanyl)-D-alanyl-D-alanine; di-trans,poly-cis-Undecaprenyl phosphate; di-trans,poly-cis-Undecaprenol; UDP-N-acetyl-alpha-D-muramoyl-L-alanyl-L-glutamate

Name of this pathway: Peptidoglycan biosynthesis - Enterobacter sp. T2
KEGG pathway enz00550
Class: Metabolism > Glycan biosynthesis and metabolism

Peptidoglycan is a macromolecule made of long aminosugar strands cross-linked by short peptides. It forms the cell wall in bacteria surrounding the cytoplasmic membrane. The glycan strands are typically comprised of repeating N-acetylglucosamine (GlcNAc) and N-acetylmuramic acid (MurNAc) disaccharides. Each MurNAc is linked to a peptide of three to five amino acid residues. Disaccharide subunits are first assembled on the cytoplasmic side of the bacterial membrane on a polyisoprenoid anchor (lipid I and II). Polymerization of disaccharide subunits by transglycosylases and cross-linking of glycan strands by transpeptidases occur on the other side of the membrane. Bacterial cell wall biosynthesis inhibitors form a major class of antibiotics.

## Related pathways
  D-Amino acid metabolism; Amino sugar and nucleotide sugar metabolism; Terpenoid backbone biosynthesis
